# Sulfur cycle - Sulfurospirillum deleyianum
KEGG pathway sdl01320
Organism: Sulfurospirillum deleyianum (Prokaryotes > Bacteria > Campylobacterota > Sulfurospirillum)
Projected from a reference pathway through KEGG orthologs, so not all of it need apply to this organism.
Class: Pathway map

Sulfur is one of the six most common chemical elements CHNOPS that constitute living organisms. This map shows a biogeochemical cycle of sulfur compounds and how different microorganisms are responsible for chemical transformations under different environments including atmospheric, hydrospheric and lithospheric environments. Details of chemical reactions and responsible enzymes are shown in map00920 for Sulfur metabolism. Here chemical transformations are represented by KEGG modules, including sulfur reduction from elemental sulfur to hydrogen sulfide by sulfur-reducing bacteria and archaea, sulfide oxidation from hydrogen sulfide to elemental sulfur by sulfur-oxidizing phototrophs, sulfur oxidataion from thiosulfate to sulfate by sulfur-oxidizing chemotrophs, dissimilatory sulfate reduction by sulfate-reducing bacteria and archaea, and assimilatory sulfate reduction by both prokaryotes and eukaryotes excluding animals.

## Reactions
* Sulfate => Adenylyl sulfate. ATP + Sulfate <=> Diphosphate + Adenylyl sulfate (R00529, EC 2.7.7.4). Catalysed by sulfate adenylyltransferase: Sdel_1709.
* Thiosulfate => Tetrathionate. 2 Thiosulfate + 2 Ferricytochrome c <=> Tetrathionate + 2 Ferrocytochrome c (R00029, EC 1.8.2.2). Catalysed by thiosulfate dehydrogenase: Sdel_0259.
* Hydrogen sulfide => L-Cysteine. O-Acetyl-L-serine + Hydrogen sulfide <=> L-Cysteine + Acetate (R00897, EC 2.5.1.47). Catalysed by cysteine synthase: Sdel_1332.

## Modules complete in this genome
* Cysteine biosynthesis, serine => cysteine (M00021)
